One carbon pool by folate in Lactobacillus taiwanensis
Subsystem of Lactobacillus taiwanensis strain 601a (Tjmoutinho/Lactobacillus), a genome-scale metabolic model of Lactobacillus taiwanensis. It holds 8 reactions and 5 genes.
The model file names no subsystems; reactions are grouped by the subsystem or pathway that their identifiers have in BiGG, VMH, KEGG or MetaCyc, so a group may be only a fragment of its pathway.

reaction | equation | compartment | EC | gene rule | PMID
5,10-methylenetetrahydrofolate:NADP+ oxidoreductase | NADP + 5-10-Methylenetetrahydrofolate <=> NADPH + 5-10-Methenyltetrahydrofolate | cytosol | 1.5.1.5 | 508451_._10_._peg_._1793 and 508451_._10_._peg_._1793 | -
5,10-Methenyltetrahydrofolate 5-hydrolase(decyclizing) | H2O + 5-10-Methenyltetrahydrofolate <=> H+ + 10-Formyltetrahydrofolate | cytosol | 3.5.4.9 | 508451_._10_._peg_._387 or (508451_._10_._peg_._1793 and 508451_._10_._peg_._1793) | -
Formate:tetrahydrofolate ligase (ADP-forming) | ATP + Formate + Tetrahydrofolate <=> ADP + Phosphate + 10-Formyltetrahydrofolate | cytosol | 6.3.4.3 | 508451_._10_._peg_._387 | -
5-Formyltetrahydrofolate:L-glutamate N-formiminotransferase | L-Glutamate + 5-Formyltetrahydrofolate <=> H+ + Tetrahydrofolate + N-Formyl-L-glutamate | cytosol | 2.1.2.5 | 508451_._10_._peg_._1783 | -
5,6,7,8-Tetrahydrofolate:NADP+ oxidoreductase | NADP + Tetrahydrofolate <=> NADPH + H+ + Dihydrofolate | cytosol | 1.5.1.3 | 508451_._10_._peg_._1711 | -
Dihydrofolate:NADP+ oxidoreductase | NADP + Dihydrofolate <=> NADPH + H+ + Folate | cytosol | 1.5.1.3 | 508451_._10_._peg_._1711 | -
5-Formyltetrahydrofolate cyclo-ligase (ADP-forming) | ATP + 5-Formyltetrahydrofolate => ADP + Phosphate + 5-10-Methenyltetrahydrofolate | cytosol | 6.3.3.2 | 508451_._10_._peg_._1389 | -
5-methyltetrahydrofolate:NAD+ oxidoreductase | NADH + H+ + 5-10-Methylenetetrahydrofolate => NAD + 5-Methyltetrahydrofolate | cytosol | 1.5.1.20 | - | -

Genes: 508451_._10_._peg_._1793, 508451_._10_._peg_._1783, 508451_._10_._peg_._387, 508451_._10_._peg_._1389, 508451_._10_._peg_._1711